Pathway: Shigellosis - Salmonella enterica subsp. enterica serovar Paratyphi A ATCC9150
KEGG pathway spt05131
Organism: Salmonella enterica subsp. enterica serovar Paratyphi A ATCC9150 (Prokaryotes > Bacteria > Enterobacteria > Salmonella)
Genes are placed on KEGG's reference pathway by orthology. The organism may not use every step.
Class: Human Diseases > Infectious disease: bacterial

Interactions and regulation (reference wiring, genes placed by orthology)
  sigD activates 1-Phosphatidyl-1D-myo-inositol 5-phosphate.

Genes
  fliC (SPA0911): flagellin [K02406]
  fljB (SPA2627): Flagellar synthesis: phase 2 flagellin (filament structural protein) [K02406]
  ssaG (SPA1447): putative pathogenicity island protein [K03221]
  prgI (SPA2731): pathogenicity 1 island effector protein [K03221]
  bcfA (SPA0021): fimbrial subunit [K07345]
  bcfE (SPA0025): fimbrial subunit [K07345]
  stkA (SPA0185): major fimbrial subunit [K07345]
  stbA (SPA2379): probable fimbrial protein [K07345]
  sthE (SPA4401): putative major fimbrial subunit [K07345]
  sthA (SPA4405): putative fimbrial protein [K07345]
  sigD (SPA1759): cell invasion protein [K13085; EC 3.1.3.78]
  sipA (SPA2740): pathogenicity island 1 effector protein (function unknown) [K13284]
  sipB (SPA2743): pathogenicity island 1 effector protein [K13285]
  sipC (SPA2742): pathogenicity island 1 effector protein [K13286]
  sipD (SPA2741): pathogenicity island 1 effector protein [K13287]
  prgJ (SPA2730): pathogenicity 1 island effector protein [K22487]
